maripaludis_filled_KBase_model (PriceLab/probannopy): Reactions with no subsystem (part 1 of 2)
Organism: an organism or community that the file does not name
212 reactions and 89 genes.

1. FACOAL160(ISO), EC 6.2.1.3
   ATP + CoA + fa6 → PPi + AMP + fa6coa  (cytosol_0)
   Genes: kb|g.575.peg.1017

2. anteisoheptadecanoyl-lipoteichoic acid synthesis (n=24), linked, N-acetylglucosamine substituted, EC 2.7.8.-
   24 UDP-N-acetylglucosamine + Anteisoheptadecanoyllipoteichoic acid (n=24), linked, unsubstituted ⇌ 24 UDP + Anteisoheptadecanoyllipoteichoic acid (n=24), linked, N-acetyl-D-glucosamine  (cytosol_0)
   Genes: kb|g.575.peg.846

3. DNA replication
   → DNA replication  (cytosol_0)
   Genes: (kb|g.575.peg.661) and (kb|g.575.peg.1409 or kb|g.575.peg.906) and (kb|g.575.peg.1245) and (kb|g.575.peg.1470) and (kb|g.575.peg.1209) and (kb|g.575.peg.203)

4. GramNegativeBiomass auto biomass
   40.1102 ATP + 0.010648 phosphatidylethanolamine dioctadecanoyl + 0.200831 L-Asparagine + 0.00309647 Co2+ + 0.50987 Glycine + RNA transcription + 0.010648 Isoheptadecanoylcardiolipin (B. subtilis) + 0.00309647 NAD + 0.00309647 NADP + 0.0250106 core oligosaccharide lipid A + DNA replication + 0.154519 L-Phenylalanine + 0.00309647 10-Formyltetrahydrofolate + 0.00309647 Calomide + 0.00309647 Tetrahydrofolate + 0.00309647 fe3 + 35.5403 H2O + 0.0214393 dATP + 0.0250106 Bactoprenyl diphosphate + 0.00309647 5-Methyltetrahydrofolate + 0.00309647 GSH + 0.00309647 Mn2+ + 0.00309647 Heme + 0.00309647 S-Adenosyl-L-methionine + 0.00309647 Cl- + 0.00309647 Spermidine + 0.00309647 Cu2+ + 0.0761465 L-Cysteine + 0.241799 L-Isoleucine + 0.00309647 Ubiquinone-8 + 0.375389 L-Leucine + 0.184355 L-Proline + 0.219088 L-Glutamine + 0.127801 L-Methionine + 0.285438 L-Lysine + 0.00309647 Fe2+ + 0.00309647 Riboflavin + 0.0472019 L-Tryptophan + 0.00309647 ACP + 0.00309647 Ca2+ + 0.0792636 L-Histidine + 0.0214393 TTP + 0.135407 GTP + 0.00309647 2-Demethylmenaquinone 8 + 0.0106076 dGTP + 0.010648 Diisoheptadecanoylphosphatidylethanolamine + 0.00309647 CoA + 0.00309647 TPP + 0.010648 Diisoheptadecanoylphosphatidylglycerol + 0.246697 L-Arginine + 0.00309647 Putrescine + 0.00309647 Siroheme + 0.00309647 Sulfate + 0.00309647 K+ + 0.352233 L-Valine + 0.120677 L-Tyrosine + 0.00309647 Pyridoxal phosphate + 0.179456 L-Serine + 0.211073 L-Threonine + 0.200831 L-Aspartate + Protein biosynthesis + 0.010648 Anteisoheptadecanoylcardiolipin (B. subtilis) + 0.00309647 FAD + 0.427934 L-Alanine + 0.219088 L-Glutamate + 0.00309647 Zn2+ + 0.010648 Stearoylcardiolipin (B. subtilis) + 0.0106076 dCTP + 0.0841036 CTP + 0.0908319 UTP + 0.010648 Dianteisoheptadecanoylphosphatidylglycerol + 0.010648 Dianteisoheptadecanoylphosphatidylethanolamine + 0.00309647 Menaquinone 8 + 0.0250106 Peptidoglycan polymer (n subunits) + 0.010648 Phosphatidylglycerol dioctadecanoyl + 0.00309647 Mg → Biomass + 0.484612 PPi + 0.00309647 Cobinamide + 39.9969 Phosphate + 0.0250106 Peptidoglycan polymer (n-1 subunits) + 0.00309647 apo-ACP + 40 H+ + 40 ADP + 0.00309647 Dimethylbenzimidazole  (cytosol_0)

5. Peptidoglycan subunit synthesis
   Peptidoglycan polymer (n-1 subunits) + Undecaprenyl-diphospho-N-acetylmuramoyl--N-acetylglucosamine-L-ala-D-glu-meso-2-6-diaminopimeloyl-D-ala-D-ala → Peptidoglycan polymer (n subunits) + Bactoprenyl diphosphate  (cytosol_0)
   Genes: unknown gene

6. aminopeptidase, EC 3.4.13.18
   H2O + gly-asp-L ⇌ Glycine + L-Aspartate  (cytosol_0)
   Genes: ((kb|g.575.peg.209)) or ((kb|g.575.peg.213))

7. Gly-Phe aminopeptidase, EC 3.4.11.2
   H2O + Gly-Phe ⇌ Glycine + L-Phenylalanine  (cytosol_0)
   Genes: ((kb|g.575.peg.209)) or ((kb|g.575.peg.213))

8. aminopeptidase, EC 3.4.13.18
   H2O + L-alanylglycine ⇌ Glycine + L-Alanine  (cytosol_0)
   Genes: ((kb|g.575.peg.209)) or ((kb|g.575.peg.213))

9. Gly-Try aminopeptidase, EC 3.4.11.2
   H2O + Gly-Tyr ⇌ Glycine + L-Tyrosine  (cytosol_0)
   Genes: ((kb|g.575.peg.209)) or ((kb|g.575.peg.213))

10. aminopeptidase, EC 3.4.13.18
   H2O + Gly-Gln ⇌ Glycine + L-Glutamine  (cytosol_0)
   Genes: ((kb|g.575.peg.209)) or ((kb|g.575.peg.213))

11. Gly-Cys aminopeptidase, EC 3.4.11.2
   H2O + Gly-Cys ⇌ Glycine + L-Cysteine  (cytosol_0)
   Genes: ((kb|g.575.peg.209)) or ((kb|g.575.peg.213))

12. methionyl aminopeptidase
   H2O + gly-glu-L ⇌ L-Glutamate + Glycine  (cytosol_0)
   Genes: ((kb|g.575.peg.209)) or ((kb|g.575.peg.213))

13. methionyl aminopeptidase
   H2O + ala-L-glu-L ⇌ L-Glutamate + L-Alanine  (cytosol_0)
   Genes: ((kb|g.575.peg.209)) or ((kb|g.575.peg.213))

14. 4-Hydroxy-L-glutamate:2-oxoglutarate aminotransferase, EC 2.6.1.23
   2-Oxoglutarate + 4-Hydroxy-L-glutamate ⇌ L-Glutamate + 4-Hydroxy-2-oxoglutarate  (cytosol_0)
   Genes: kb|g.575.peg.93 or kb|g.575.peg.819 or kb|g.575.peg.954

15. ATP:L-glutamate 1-phosphotransferase, EC 2.7.2.13
   ATP + L-Glutamate + H+ ⇌ ADP + L-Glutamyl 1-phosphate  (cytosol_0)
   Genes: kb|g.575.peg.298

16. methionyl aminopeptidase
   H2O + ala-L-Thr-L ⇌ L-Alanine + L-Threonine  (cytosol_0)
   Genes: ((kb|g.575.peg.209)) or ((kb|g.575.peg.213))

17. aminopeptidase, EC 3.4.13.18
   H2O + Ala-Gln ⇌ L-Alanine + L-Glutamine  (cytosol_0)
   Genes: ((kb|g.575.peg.209)) or ((kb|g.575.peg.213))

18. aminopeptidase, EC 3.4.13.18
   H2O + ala-L-asp-L ⇌ L-Alanine + L-Aspartate  (cytosol_0)
   Genes: ((kb|g.575.peg.209)) or ((kb|g.575.peg.213))

19. aminopeptidase, EC 3.4.13.18
   H2O + Ala-His ⇌ L-Alanine + L-Histidine  (cytosol_0)
   Genes: ((kb|g.575.peg.209)) or ((kb|g.575.peg.213))

20. methionyl aminopeptidase
   H2O + H+ + met-L-ala-L ⇌ L-Alanine + L-Methionine  (cytosol_0)
   Genes: ((kb|g.575.peg.209)) or ((kb|g.575.peg.213))

21. aminopeptidase, EC 3.4.13.18
   H2O + Gly-Met ⇌ Glycine + L-Methionine  (cytosol_0)
   Genes: ((kb|g.575.peg.209)) or ((kb|g.575.peg.213))

22. Gly-Leu aminopeptidase, EC 3.4.11.2
   H2O + Gly-Leu ⇌ Glycine + L-Leucine  (cytosol_0)
   Genes: ((kb|g.575.peg.209)) or ((kb|g.575.peg.213))

23. methionyl aminopeptidase
   H2O + gly-asn-L ⇌ Glycine + L-Asparagine  (cytosol_0)
   Genes: ((kb|g.575.peg.209)) or ((kb|g.575.peg.213))

24. L-Histidinol:NAD+ oxidoreductase, EC 1.1.1.23
   H2O + 2 NAD + L-Histidinol ⇌ 2 NADH + 3 H+ + L-Histidine  (cytosol_0)
   Genes: kb|g.575.peg.1455

25. succinate dehyrdogenase
   FADH2 + Ubiquinone-8 → FAD + H+ + Ubiquinol-8  (cytosol_0)
   Genes: (kb|g.575.peg.266) and (kb|g.575.peg.863)

26. isohexadecanoyl-phosphatidate cytidylyltransferase, EC 2.7.7.41
   CTP + 1,2-diisohexadecanoyl-sn-glycerol 3-phosphate ⇌ PPi + H+ + CDP-1,2-diisohexadecanoylglycerol  (cytosol_0)
   Genes: kb|g.575.peg.89

27. isohexadecanoyl-CDPdiacylglycerol-serine O-phosphatidyltransferase, EC 2.7.8.8
   L-Serine + CDP-1,2-diisohexadecanoylglycerol → CMP + 2 H+ + Diisohexadecanoylphosphatidylserine  (cytosol_0)
   Genes: kb|g.575.peg.148

28. CDP-diacylglycerol synthetase (n-C14:1), EC 2.7.7.41
   CTP + 1,2-ditetradec-7-enoyl-sn-glycerol 3-phosphate ⇌ PPi + H+ + CDP-1,2-ditetradec-7-enoylglycerol  (cytosol_0)
   Genes: kb|g.575.peg.89

29. Phosphatidylserine syntase (n-C14:1), EC 2.7.8.8
   L-Serine + CDP-1,2-ditetradec-7-enoylglycerol → CMP + 2 H+ + phosphatidylserine ditetradec-7-enoyl  (cytosol_0)
   Genes: kb|g.575.peg.148

30. rxn02687, EC 1.1.1.379, 1.2.1.-
   NAD + (R)-Mandelate ⇌ NADH + H+ + Benzoylformate  (cytosol_0)
   Genes: kb|g.575.peg.870

31. 2-Acetolactate carboxy-lyase, EC 4.1.1.5
   H+ + ALCTT → CO2 + ACTN  (cytosol_0)
   Genes: kb|g.575.peg.1462

32. NAD kinase (dTTP), EC 2.7.1.23
   NAD + TTP ⇌ NADP + H+ + dTDP  (cytosol_0)
   Genes: kb|g.575.peg.418

33. palmitoyl-lipoteichoic acid synthesis (n=24), linked, N-acetylglucosamine substituted, EC 2.7.8.-
   24 UDP-N-acetylglucosamine + Palmitoyllipoteichoic acid (n=24), linked, unsubstituted ⇌ 24 UDP + Palmitoyllipoteichoic acid (n=24), linked, N-acetyl-D-glucosamine  (cytosol_0)
   Genes: kb|g.575.peg.846

34. methionyl aminopeptidase
   H2O + gly-pro-L → Glycine + L-Proline  (cytosol_0)
   Genes: ((kb|g.575.peg.209)) or ((kb|g.575.peg.213))

35. FACOAL150(anteiso), EC 6.2.1.3
   ATP + CoA + fa4 → PPi + AMP + fa4coa  (cytosol_0)
   Genes: kb|g.575.peg.1017

36. isotetradecanoyl-phosphatidate cytidylyltransferase, EC 2.7.7.41
   CTP + 1,2-diisotetradecanoyl-sn-glycerol 3-phosphate ⇌ PPi + H+ + CDP-1,2-diisotetradecanoylglycerol  (cytosol_0)
   Genes: kb|g.575.peg.89

37. isotetradecanoyl-CDPdiacylglycerol-serine O-phosphatidyltransferase, EC 2.7.8.8
   L-Serine + CDP-1,2-diisotetradecanoylglycerol → CMP + 2 H+ + Diisotetradecanoylphosphatidylserine  (cytosol_0)
   Genes: kb|g.575.peg.148

38. anteisopentadecanoyl-lipoteichoic acid synthesis (n=24), linked, N-acetylglucosamine substituted, EC 2.7.8.-
   24 UDP-N-acetylglucosamine + Anteisopentadecanoyllipoteichoic acid (n=24), linked, unsubstituted ⇌ 24 UDP + Anteisopentadecanoyllipoteichoic acid (n=24), linked, N-acetyl-D-glucosamine  (cytosol_0)
   Genes: kb|g.575.peg.846

39. D ribose aldose ketose isomerase, EC 5.3.1.20
   D-Ribose ⇌ D-Ribulose  (cytosol_0)
   Genes: kb|g.575.peg.302

40. 4-amino-5-hydroxymethyl-2-methylpyrimidine synthetase
   H2O + AIR ⇌ 0.5 O2 + Phosphate + H+ + Glycolaldehyde + Toxopyrimidine  (cytosol_0)
   Genes: kb|g.575.peg.810

41. Undecaprenyl-diphospho-N-acetylmuramoyl-(N-acetylglucosamine)-, EC 6.3.1.2
   ATP + NH3 + Undecaprenyl-diphospho-N-acetylmuramoyl-(N-acetylglucosamine)-L-alanyl-D-glutamyl-L-lysyl-D-alanyl-D-alanine → ADP + Phosphate + H+ + Undecaprenyl-diphospho-N-acetylmuramoyl-(N-acetylglucosamine)-L-alanyl-D-glutaminyl-L-lysyl-D-alanyl-D-alanine  (cytosol_0)
   Genes: kb|g.575.peg.507

42. rxn03282, EC 1.1.1.1
   NAD + 5beta-Cholestane-3alpha,7alpha,26-triol ⇌ NADH + H+ + 3alpha,7alpha-Dihydroxy-5beta-cholestan-26-al  (cytosol_0)
   Genes: kb|g.575.peg.1457

43. RNA transcription
   → RNA transcription  (cytosol_0)
   Genes: (kb|g.575.peg.289) and (kb|g.575.peg.705)

44. CDP-diacylglycerol synthetase (n-C18:0), EC 2.7.7.41
   CTP + 1,2-dioctadecanoyl-sn-glycerol 3-phosphate ⇌ PPi + H+ + CDP-1,2-dioctadecanoylglycerol  (cytosol_0)
   Genes: kb|g.575.peg.89

45. Phosphatidylserine syntase (n-C18:0), EC 2.7.8.8
   L-Serine + CDP-1,2-dioctadecanoylglycerol → CMP + 2 H+ + phosphatidylserine dioctadecanoyl  (cytosol_0)
   Genes: kb|g.575.peg.148

46. CDP-diacylglycerol synthetase (n-C12:0), EC 2.7.7.41
   CTP + 1,2-didodecanoyl-sn-glycerol 3-phosphate ⇌ PPi + H+ + CDP-1,2-didodecanoylglycerol  (cytosol_0)
   Genes: kb|g.575.peg.89

47. Phosphatidylserine syntase (n-C12:0), EC 2.7.8.8
   L-Serine + CDP-1,2-didodecanoylglycerol → CMP + 2 H+ + phosphatidylserine didodecanoyl  (cytosol_0)
   Genes: kb|g.575.peg.148

48. formaldehyde:NAD+ oxidoreductase (mycothiol-formylating), EC 1.2.1.-, 1.2.1.66
   NAD + Formaldehyde + Mycothiol ⇌ NADH + H+ + S-Formylmycothiol  (cytosol_0)
   Genes: kb|g.575.peg.870

49. aminopeptidase, EC 3.4.13.18
   H2O + Ala-Leu → L-Alanine + L-Leucine  (cytosol_0)
   Genes: ((kb|g.575.peg.209)) or ((kb|g.575.peg.213))

50. Secondary_alcohol:NAD+ oxidoreductase, EC 1.1.1.1
   NAD + Secondary alcohol ⇌ NADH + H+ + Ketone  (cytosol_0)
   Genes: kb|g.575.peg.1457

51. FACOAL170(anteiso), EC 6.2.1.3
   ATP + CoA + fa12 → PPi + AMP + fa12coa  (cytosol_0)
   Genes: kb|g.575.peg.1017

52. anteisoheptadecanoyl-glycerol-3-phosphate O-acyltransferase, EC 2.3.1.15
   fa12coa + Glycerol-3-phosphate → 1-anteisoheptadecanoyl-sn-glycerol 3-phosphate + CoA  (cytosol_0)
   Genes: unknown gene

53. anteisoheptadecanoyl-1-acylglycerol-3-phosphate O-acyltransferase, EC 2.3.1.51
   fa12coa + 1-anteisoheptadecanoyl-sn-glycerol 3-phosphate → 1,2-dianteisoheptadecanoyl-sn-glycerol 3-phosphate + H+ + CoA  (cytosol_0)
   Genes: unknown gene

54. anteisoheptadecanoyl-phosphatidate cytidylyltransferase, EC 2.7.7.41
   CTP + 1,2-dianteisoheptadecanoyl-sn-glycerol 3-phosphate ⇌ PPi + H+ + CDP-1,2-dianteisoheptadecanoylglycerol  (cytosol_0)
   Genes: kb|g.575.peg.89

55. anteisoheptadecanoyl-CDPdiacylglycerol-serine O-phosphatidyltransferase, EC 2.7.8.8
   L-Serine + CDP-1,2-dianteisoheptadecanoylglycerol → CMP + 2 H+ + Dianteisoheptadecanoylphosphatidylserine  (cytosol_0)
   Genes: kb|g.575.peg.148

56. anteisoheptadecanoyl-phosphatidylserine decarboxylase, EC 4.1.1.65
   Dianteisoheptadecanoylphosphatidylserine + 2 H+ → CO2 + Dianteisoheptadecanoylphosphatidylethanolamine  (cytosol_0)
   Genes: unknown gene

57. anteisoheptadecanoyl-CDPdiacylglycerol:sn-glycerol-3-phosphate 3-phosphatidyltransferase, EC 2.7.8.5
   Glycerol-3-phosphate + CDP-1,2-dianteisoheptadecanoylglycerol → CMP + Dianteisoheptadecanoylphosphatidylglycerophosphate  (cytosol_0)
   Genes: unknown gene

58. anteisoheptadecanoyl-Phosphatidylglycerophosphate phosphohydrolase, EC 3.1.3.27
   Dianteisoheptadecanoylphosphatidylglycerophosphate + H2O → Phosphate + H+ + Dianteisoheptadecanoylphosphatidylglycerol  (cytosol_0)
   Genes: unknown gene

59. anteisoheptadecanoyl-cardiolipin synthase
   2 Dianteisoheptadecanoylphosphatidylglycerol → Glycerol + Anteisoheptadecanoylcardiolipin (B. subtilis)  (cytosol_0)
   Genes: unknown gene

60. Glycerophosphodiester phosphodiesterase (Glycerophosphoglycerol), EC 3.1.4.46
   H+ + Glycerol + Glycerol-3-phosphate → Glycerophosphoglycerol + H2O  (cytosol_0)
   Genes: unknown gene

61. Lysophospholipase L1 (2-acylglycerophosphoglycerol, n-C18:0) (periplasm), EC 3.1.1.5
   ocdca + H+ + Glycerophosphoglycerol → H2O + 1-Acyl-sn-glycero-3-phosphoglycerol octadecanoyl  (cytosol_0)
   Genes: unknown gene

62. Phospholipase A2 (phosphatidylglycerol, n-C18:0) (periplasm), EC 3.1.1.4
   ocdca + H+ + 1-Acyl-sn-glycero-3-phosphoglycerol octadecanoyl → H2O + Phosphatidylglycerol dioctadecanoyl  (cytosol_0)
   Genes: unknown gene

63. stearoyl-cardiolipin synthase
   2 Phosphatidylglycerol dioctadecanoyl → Stearoylcardiolipin (B. subtilis) + Glycerol  (cytosol_0)
   Genes: unknown gene

64. Protein biosynthesis
   → Protein biosynthesis  (cytosol_0)
   Genes: (kb|g.575.peg.728) and (kb|g.575.peg.488) and (kb|g.575.peg.83) and (kb|g.575.peg.723) and (kb|g.575.peg.611) and (kb|g.575.peg.878) and (kb|g.575.peg.627) and (kb|g.575.peg.451) and (kb|g.575.peg.137) and (kb|g.575.peg.739) and (kb|g.575.peg.386) and (kb|g.575.peg.1126) and (kb|g.575.peg.1681) and (kb|g.575.peg.1068) and (kb|g.575.peg.1022) and (kb|g.575.peg.1253) and (kb|g.575.peg.1629) and (kb|g.575.peg.251)

65. fumarate reductase, EC 1.3.99.1
   Fumarate + 2-Demethylmenaquinol 8 ⇌ Succinate + 2-Demethylmenaquinone 8  (cytosol_0)
   Genes: ((kb|g.575.peg.266)) or ((kb|g.575.peg.863) and (kb|g.575.peg.266))

66. fumarate reductase, EC 1.3.99.1
   Fumarate + Menaquinol 8 ⇌ Succinate + Menaquinone 8  (cytosol_0)
   Genes: ((kb|g.575.peg.266)) or ((kb|g.575.peg.863) and (kb|g.575.peg.266))

67. dihydroorotic acid (menaquinone-8), EC 1.3.3.1
   S-Dihydroorotate + Menaquinone 8 → Orotate + Menaquinol 8  (cytosol_0)
   Genes: (kb|g.575.peg.1424) and (kb|g.575.peg.1474)

68. S-adenosylmethione:2-demethylmenaquinone methyltransferase
   2-Demethylmenaquinone 8 + S-Adenosyl-L-methionine → Menaquinone 8 + H+ + S-Adenosyl-homocysteine  (cytosol_0)
   Genes: unknown gene

69. S Adenosyl L methionine 11 O demethyl 17 O deacetylvindoline 11 O methyltransferase, EC 2.1.1.94
   S-Adenosyl-L-methionine + 11-O-Demethyl-17-O-deacetylvindoline ⇌ S-Adenosyl-homocysteine + H+ + Deacetylvindoline  (cytosol_0)
   Genes: kb|g.575.peg.1590

70. Cobalt precorrin 2 C20 methyltransferase, EC 2.1.1.151
   S-Adenosyl-L-methionine + 2 H+ + Cobalt-precorrin 2 ⇌ S-Adenosyl-homocysteine + Cobalt-precorrin 3  (cytosol_0)
   Genes: kb|g.575.peg.437

71. CDP-diacylglycerol synthetase (n-C16:1), EC 2.7.7.41
   CTP + 1,2-dihexadec-9-enoyl-sn-glycerol 3-phosphate ⇌ PPi + H+ + CDP-1,2-dihexadec-9-enoylglycerol  (cytosol_0)
   Genes: kb|g.575.peg.89

72. Phosphatidylserine syntase (n-C16:1), EC 2.7.8.8
   L-Serine + CDP-1,2-dihexadec-9-enoylglycerol → CMP + 2 H+ + phosphatidylserine dihexadec-9-enoyl  (cytosol_0)
   Genes: kb|g.575.peg.148

73. anteisopentadecanoyl-phosphatidate cytidylyltransferase, EC 2.7.7.41
   CTP + 1,2-dianteisopentadecanoyl-sn-glycerol 3-phosphate ⇌ PPi + H+ + CDP-1,2-dianteisopentadecanoylglycerol  (cytosol_0)
   Genes: kb|g.575.peg.89

74. anteisopentadecanoyl-CDPdiacylglycerol-serine O-phosphatidyltransferase, EC 2.7.8.8
   L-Serine + CDP-1,2-dianteisopentadecanoylglycerol → CMP + 2 H+ + Dianteisopentadecanoylphosphatidylserine  (cytosol_0)
   Genes: kb|g.575.peg.148

75. Sepiapterin aminohydrolase, EC 3.5.4.24
   H2O + H+ + Sepiapterin ⇌ NH3 + Xanthopterin-B2  (cytosol_0)
   Genes: kb|g.575.peg.1062

76. fatty-acid--CoA ligase (hexadecenoate), peroxisomal
   ATP + CoA + hexadecenoate → PPi + AMP + Hexadecenoyl-CoA  (cytosol_0)
   Genes: kb|g.575.peg.1017

77. UDPglucosamine 4-epimerase, EC 5.1.3.16
   UDP-glucosamine ⇌ UDP-galactosamine  (cytosol_0)
   Genes: kb|g.575.peg.802

78. 2-Acetolactate methylmutase, EC 5.4.99.3
   ALCTT ⇌ 2-Oxo-3-hydroxyisovalerate  (cytosol_0)
   Genes: kb|g.575.peg.998

79. isopentadecanoyl-lipoteichoic acid synthesis (n=24), linked, N-acetylglucosamine substituted, EC 2.7.8.-
   24 UDP-N-acetylglucosamine + Isopentadecanoyllipoteichoic acid (n=24), linked, unsubstituted ⇌ 24 UDP + Isopentadecanoyllipoteichoic acid (n=24), linked, N-acetyl-D-glucosamine  (cytosol_0)
   Genes: kb|g.575.peg.846

80. rxn04132
   H2O + 5-Hydroxyisourate → CO2 + H+ + (R)-Allantoin  (cytosol_0)
   Genes: unknown gene

81. D glucose aldose ketose isomerase, EC 5.3.1.5
   D-Glucose ⇌ D-Fructose  (cytosol_0)
   Genes: kb|g.575.peg.903

82. rxn12188, EC 3.1.3.-, 3.1.3.68
   H2O + D-fructose-1-phosphate ⇌ Phosphate + D-Fructose  (cytosol_0)
   Genes: kb|g.575.peg.692

83. isoheptadecanoyl-lipoteichoic acid synthesis (n=24), linked, N-acetylglucosamine substituted, EC 2.7.8.-
   24 UDP-N-acetylglucosamine + Isoheptadecanoyllipoteichoic acid (n=24), linked, unsubstituted ⇌ 24 UDP + Isoheptadecanoyllipoteichoic acid (n=24), linked, N-acetyl-D-glucosamine  (cytosol_0)
   Genes: kb|g.575.peg.846

84. FACOAL140(ISO), EC 6.2.1.3
   ATP + CoA + fa1 → PPi + AMP + fa1coa  (cytosol_0)
   Genes: kb|g.575.peg.1017

85. CDP-diacylglycerol synthetase (n-C18:1), EC 2.7.7.41
   CTP + 1,2-dioctadec-11-enoyl-sn-glycerol 3-phosphate ⇌ PPi + H+ + CDP-1,2-dioctadec-11-enoylglycerol  (cytosol_0)
   Genes: kb|g.575.peg.89

86. Phosphatidylserine syntase (n-C18:1), EC 2.7.8.8
   L-Serine + CDP-1,2-dioctadec-11-enoylglycerol → CMP + 2 H+ + phosphatidylserine dioctadec-11-enoyl  (cytosol_0)
   Genes: kb|g.575.peg.148

87. malonate carboxy lyase biotin independentbiotin dependent, EC 4.1.1.88, 4.1.1.89
   H+ + Malonate → CO2 + Acetate  (cytosol_0)
   Genes: kb|g.575.peg.779

88. CDP-diacylglycerol synthetase (n-C16:0), EC 2.7.7.41
   CTP + 1,2-dihexadecanoyl-sn-glycerol 3-phosphate ⇌ PPi + H+ + CDP-1,2-dihexadecanoylglycerol  (cytosol_0)
   Genes: kb|g.575.peg.89

89. Phosphatidylserine syntase (n-C16:0), EC 2.7.8.8
   L-Serine + CDP-1,2-dihexadecanoylglycerol → CMP + 2 H+ + phosphatidylserine dihexadecanoyl  (cytosol_0)
   Genes: kb|g.575.peg.148

90. FACOAL170(ISO), EC 6.2.1.3
   ATP + CoA + fa11 → PPi + AMP + fa11coa  (cytosol_0)
   Genes: kb|g.575.peg.1017

91. isoheptadecanoyl-1-acylglycerol-3-phosphate O-acyltransferase, EC 2.3.1.51
   fa11coa + 1-isoheptadecanoyl-sn-glycerol 3-phosphate → 1,2-diisoheptadecanoyl-sn-glycerol 3-phosphate + H+ + CoA  (cytosol_0)
   Genes: unknown gene

92. isoheptadecanoyl-phosphatidate cytidylyltransferase, EC 2.7.7.41
   CTP + 1,2-diisoheptadecanoyl-sn-glycerol 3-phosphate ⇌ PPi + H+ + CDP-1,2-diisoheptadecanoylglycerol  (cytosol_0)
   Genes: kb|g.575.peg.89

93. isoheptadecanoyl-CDPdiacylglycerol-serine O-phosphatidyltransferase, EC 2.7.8.8
   L-Serine + CDP-1,2-diisoheptadecanoylglycerol → CMP + 2 H+ + Diisoheptadecanoylphosphatidylserine  (cytosol_0)
   Genes: kb|g.575.peg.148

94. isoheptadecanoyl-phosphatidylserine decarboxylase, EC 4.1.1.65
   Diisoheptadecanoylphosphatidylserine + 2 H+ → Diisoheptadecanoylphosphatidylethanolamine + CO2  (cytosol_0)
   Genes: unknown gene

95. isoheptadecanoyl-CDPdiacylglycerol:sn-glycerol-3-phosphate 3-phosphatidyltransferase, EC 2.7.8.5
   Glycerol-3-phosphate + CDP-1,2-diisoheptadecanoylglycerol → CMP + Diisoheptadecanoylphosphatidylglycerophosphate  (cytosol_0)
   Genes: unknown gene

96. isoheptadecanoyl-Phosphatidylglycerophosphate phosphohydrolase, EC 3.1.3.27
   Diisoheptadecanoylphosphatidylglycerophosphate + H2O → Diisoheptadecanoylphosphatidylglycerol + Phosphate + H+  (cytosol_0)
   Genes: unknown gene

97. isoheptadecanoyl-cardiolipin synthase
   2 Diisoheptadecanoylphosphatidylglycerol → Isoheptadecanoylcardiolipin (B. subtilis) + Glycerol  (cytosol_0)
   Genes: unknown gene

98. isoheptadecanoyl-glycerol-3-phosphate O-acyltransferase, EC 2.3.1.15
   Glycerol-3-phosphate + fa11coa → CoA + 1-isoheptadecanoyl-sn-glycerol 3-phosphate  (cytosol_0)
   Genes: unknown gene

99. D glucose 6 phosphate aldose ketose isomerase, EC 5.3.1.9
   D-glucose-6-phosphate ⇌ D-fructose-6-phosphate  (cytosol_0)
   Genes: kb|g.575.peg.903

100. Lysolecithin 2,3-acylmutase, EC 5.4.1.1
   3-Lysolecithin ⇌ 2-Lysolecithin  (cytosol_0)
   Genes: kb|g.575.peg.646

101. stearoyl-lipoteichoic acid synthesis (n=24), linked, N-acetylglucosamine substituted, EC 2.7.8.-
   24 UDP-N-acetylglucosamine + Stearoyllipoteichoic acid (n=24), linked, unsubstituted ⇌ 24 UDP + Stearoyllipoteichoic acid (n=24), linked, N-acetyl-D-glucosamine  (cytosol_0)
   Genes: kb|g.575.peg.846

102. FACOAL150(ISO), EC 6.2.1.3
   ATP + CoA + fa3 → PPi + AMP + fa3coa  (cytosol_0)
   Genes: kb|g.575.peg.1017

103. isopentadecanoyl-phosphatidate cytidylyltransferase, EC 2.7.7.41
   CTP + 1,2-diisopentadecanoyl-sn-glycerol 3-phosphate ⇌ PPi + H+ + CDP-1,2-diisopentadecanoylglycerol  (cytosol_0)
   Genes: kb|g.575.peg.89

104. isopentadecanoyl-CDPdiacylglycerol-serine O-phosphatidyltransferase, EC 2.7.8.8
   L-Serine + CDP-1,2-diisopentadecanoylglycerol → CMP + 2 H+ + Diisopentadecanoylphosphatidylserine  (cytosol_0)
   Genes: kb|g.575.peg.148

105. 2-oxoglutarate synthase (rev), EC 1.2.7.3
   CO2 + H+ + Succinyl-CoA + Reducedferredoxin ⇌ CoA + 2-Oxoglutarate + Oxidizedferredoxin  (cytosol_0)
   Genes: ((kb|g.575.peg.1700 or kb|g.575.peg.261)) or ((kb|g.575.peg.975)) or ((kb|g.575.peg.718 or kb|g.575.peg.799)) or ((kb|g.575.peg.236))